One subsystem of 727.972 (emmamglass/PATHGENN), a genome-scale metabolic model of Haemophilus influenzae: 9 reactions and 20 genes.
The model file names no subsystems; reactions are grouped by the subsystem or pathway that their identifiers have in BiGG, VMH, KEGG or MetaCyc, so a group may be only a fragment of its pathway.
The model names genes by KEGG entries, such as cck:Ccar_10415. These are probably homologs, not this organism's own genes.

- Selenate + ATP <-> PPi + Adenylylselenate in the cytosol. ATP:selenate adenylyltransferase (EC 2.7.7.4), encoded by cck:Ccar_10415 or nio:NITINOP_1277 or gbm:Gbem_1629 or rpe:RPE_1761 or cry:B7495_10305 or vta:A2771 or pla:Plav_3064.
- Selenite + 3 NADPH + 4 H+ <-> Selenide + 3 H2O + 3 NADP in the cytosol. Hydrogen selenide:NADP+ oxidoreductase (EC 1.8.1.-, 1.8.1.9), encoded by nge:Natgr_3698 or hiu:HIB_13160 or ipo:Ilyop_2474 or goq:ACH46_10195.
- H2O + ATP + Selenide <-> Selenophosphate + Phosphate + AMP + H+ in the cytosol. Selenide,Water Dikinase (EC 2.7.9.3), encoded by hiz:R2866_0388.
- L-Seryl-tRNA(Sec) + Selenophosphate <-> L-Selenocysteinyl-tRNA(Sec) + Phosphate + 2 H+ in the cytosol. Selenocysteine synthase (EC 2.9.1.1), encoded by hin:HI0708.
- Methylselenic acid + 2 NADPH + 3 H+ <-> Methaneselenol + 2 H2O + 2 NADP in the cytosol. methaneselenol:NADP+ oxidoreductase (EC 1.8.1.9), encoded by nge:Natgr_3698 or hiu:HIB_13160 or ipo:Ilyop_2474 or goq:ACH46_10195.
- Selenomethionine + H2O <-> Methaneselenol + NH3 + 2-Oxobutyrate in the cytosol. Selenomethionine methanethiol-lyase (deaminating) (EC 4.4.1.1, 4.4.1.11), encoded by cbi:CLJ_B0032.
- O-Phosphorylhomoserine + Selenocysteine <-> Phosphate + Selenocystathionine in the cytosol. O-phosphorylhomoserine phosphate-lyase (adding selenocysteine) (EC 2.5.1.48), encoded by hia:H733_0649.
- Selenocystathionine + H2O <-> Selenohomocysteine + NH3 + Pyruvate in the cytosol. Selenocystathionine L-homocysteine-lyase (deaminating) (EC 4.4.1.8), encoded by hic:NTHIC486_01685 or hil:HICON_13450.
- 5-Methyltetrahydropteroyltri-L-glutamate + Selenohomocysteine <-> Tetrahydropteroyltri-L-glutamate + Selenomethionine in the cytosol. 5-methyltetrahydropteroyltri-L-glutamate:L-selenohomocysteine Se-methyltransferase (EC 2.1.1.13, 2.1.1.14), encoded by daa:AKL17_2636 or hic:NTHIC486_00959 or hip:CGSHiEE_03520.

Genes: cck:Ccar_10415, nio:NITINOP_1277, gbm:Gbem_1629, rpe:RPE_1761, cry:B7495_10305, vta:A2771, pla:Plav_3064, hic:NTHIC486_01685, hil:HICON_13450, nge:Natgr_3698, hiu:HIB_13160, ipo:Ilyop_2474, goq:ACH46_10195, daa:AKL17_2636, hic:NTHIC486_00959, hip:CGSHiEE_03520, hiz:R2866_0388, hia:H733_0649, hin:HI0708, cbi:CLJ_B0032

Subsystem: Selenocompound metabolism